One subsystem of Model Exported from COBRA Toolbox (emilpaulitz/PCM), a genome-scale metabolic model of an organism or community that the file does not name: 6 reactions and 13 genes.

- H2O, water + Glycine + 5,10-Methylenetetrahydrofolate <=> Serine + 5,6,7,8-Tetrahydrofolate in the chloroplast. 5,10-Methylenetetrahydrofolate:glycine hydroxymethyltransferase (EC 2.1.2.1), encoded by KI387_030841.
- NAD+ + (R)-N6-dihydrolipoyl-L-lysyl-(protein) <=> NADH + H+, proton + (R)-N6-lipoyl-L-lysyl-[protein] in the chloroplast. dihydrolipoylprotein:NAD+ oxidoreductase (EC 1.8.1.4), encoded by At1g11860 and At1g48030 and At2g35370 and lcl_JAHRHJ020000001.1_prot_KAH9329933.1_2096.
- Glycerate [chloroplast] <=> D-glycerate [cytosol] + photorespiration exchange constraint [chloroplast]. glycerate transporter, no gene assigned.
- Glycolate [chloroplast] <=> Glycolate [cytosol] + photorespiration exchange constraint [chloroplast]. glycolate transporter, no gene assigned.
- O2, oxygen + Ribulose 1,5-bisphosphate + 3 rubisco carboxylation/oxygenation constraint => 2 H+, proton + 3-Phosphoglycerate + 2-Phosphoglycolate in the chloroplast. RuBisCO (EC 4.1.1.39), encoded by ((lcl_JAHRHJ020000006.1_prot_KAH9311729.1_1429 or lcl_JAHRHJ020000009.1_prot_KAH9302982.1_3129 or rbcL_GeneID:39703879_ribulose) and At1g67090) or ((lcl_JAHRHJ020000006.1_prot_KAH9311729.1_1429 or lcl_JAHRHJ020000009.1_prot_KAH9302982.1_3129 or rbcL_GeneID:39703879_ribulose) and At5g38410) or ((lcl_JAHRHJ020000006.1_prot_KAH9311729.1_1429 or lcl_JAHRHJ020000009.1_prot_KAH9302982.1_3129 or rbcL_GeneID:39703879_ribulose) and At5g38420) or ((lcl_JAHRHJ020000006.1_prot_KAH9311729.1_1429 or lcl_JAHRHJ020000009.1_prot_KAH9302982.1_3129 or rbcL_GeneID:39703879_ribulose) and At5g38430).
- H2O, water + 2-Phosphoglycolate => Orthophosphate + Glycolate in the chloroplast. 2-phosphoglycolate phosphohydrolase (EC 3.1.3.18), encoded by lcl_JAHRHJ020000009.1_prot_KAH9301956.1_2074.

Genes: KI387_030841, lcl_JAHRHJ020000009.1_prot_KAH9301956.1_2074, At1g11860, At1g48030, At2g35370, lcl_JAHRHJ020000001.1_prot_KAH9329933.1_2096, lcl_JAHRHJ020000006.1_prot_KAH9311729.1_1429, lcl_JAHRHJ020000009.1_prot_KAH9302982.1_3129, rbcL_GeneID:39703879_ribulose, At1g67090, At5g38410, At5g38420, At5g38430

Subsystem: photorespiration